One subsystem of Model Exported from COBRA Toolbox (hongzhonglu/yeast_GEM_multi_omics_analysis), a genome-scale metabolic model of Saccharomyces cerevisiae S288C: 16 reactions and 14 genes.

1. 3-methyl-2-oxobutanoate decarboxylase
   3-methyl-2-oxobutanoate + H+ => CO2 + isobutyraldehyde  (cytoplasm)
   Genes: PDC6 [YGR087C] or PDC1 [YLR044C] or PDC5 [YLR134W]

2. aldehyde dehydrogenase (isobutyl alcohol, NAD)
   H+ + isobutyraldehyde + NADH => isobutanol + NAD  (cytoplasm)
   Genes: ADH5 [YBR145W] or SFA1 [YDL168W] or ADH1 [YOL086C]

3. alcohol acetyltransferase (isobutyl alcohol)
   acetyl-CoA + isobutanol => CoA + isobutyl acetate  (cytoplasm)
   Genes: ATF2 [YGR177C] or ATF1 [YOR377W]

4. aldehyde dehydrogenase (isobutyl alcohol, NADP)
   H+ + isobutyraldehyde + NADPH => isobutanol + NADP(+)  (cytoplasm)
   Genes: ADH7 [YCR105W] or ADH6 [YMR318C]

5. 3-methyl-2-oxopentanoate decarboxylase
   (S)-3-methyl-2-oxopentanoate + H+ => 2-methylbutanal + CO2  (cytoplasm)
   Genes: THI3 [YDL080C] or PDC6 [YGR087C] or PDC1 [YLR044C] or PDC5 [YLR134W]

6. aldehyde dehydrogenase (2-methylbutanol, NAD)
   2-methylbutanal + H+ + NADH => 2-methylbutanol + NAD  (cytoplasm)
   Genes: ADH5 [YBR145W] or SFA1 [YDL168W] or ADH1 [YOL086C]

7. alcohol acetyltransferase (2-methylbutanol)
   2-methylbutanol + acetyl-CoA => 2-methylbutyl acetate + CoA  (cytoplasm)
   Genes: ATF2 [YGR177C] or ATF1 [YOR377W]

8. aldehyde dehydrogenase (2-methylbutanol, NADP)
   2-methylbutanal + H+ + NADPH => 2-methylbutanol + NADP(+)  (cytoplasm)
   Genes: ADH7 [YCR105W] or YPR1 [YDR368W] or ADH6 [YMR318C]

9. alcohol acetyltransferase (ethanol)
   acetyl-CoA + ethanol => CoA + ethyl acetate  (cytoplasm)
   Genes: ATF2 [YGR177C] or ATF1 [YOR377W]

10. alcohol acetyltransferase (phenylethanol alcohol)
   2-phenylethanol + acetyl-CoA => CoA + phenethyl acetate  (cytoplasm)
   Genes: ATF2 [YGR177C] or ATF1 [YOR377W]

11. aldehyde dehydrogenase (2-methylbutanol, NAD)
   2-methylbutanal + H+ + NADH => 2-methylbutanol + NAD  (cytoplasm)
   Genes: ADH4 [YGL256W] or ADH3 [YMR083W]

12. aldehyde dehydrogenase (isoamyl alcohol, NAD)
   3-methylbutanal + H+ + NADH => isoamylol + NAD  (cytoplasm)
   Genes: ADH5 [YBR145W] or SFA1 [YDL168W] or ADH1 [YOL086C]
   Note: MetaNetX ID curated (PR #220)

13. alcohol acetyltransferase (isoamyl alcohol)
   acetyl-CoA + isoamylol => CoA + isoamyl acetate  (cytoplasm)
   Genes: ATF2 [YGR177C] or ATF1 [YOR377W]

14. aldehyde dehydrogenase (isoamyl alcohol, NAD)
   3-methylbutanal + H+ + NADH => isoamylol + NAD  (cytoplasm)
   Genes: ADH4 [YGL256W] or ADH3 [YMR083W]
   Note: MetaNetX ID curated (PR #220)

15. aldehyde dehydrogenase (isoamyl alcohol, NADP)
   3-methylbutanal + H+ + NADPH => isoamylol + NADP(+)  (cytoplasm)
   Genes: ADH7 [YCR105W] or ADH6 [YMR318C]
   Note: MetaNetX ID curated (PR #220)

16. aldehyde dehydrogenase (isobutyl alcohol, NAD)
   H+ + isobutyraldehyde + NADH => isobutanol + NAD  (cytoplasm)
   Genes: ADH4 [YGL256W] or ADH3 [YMR083W]

Genes: PDC6, PDC1, PDC5, THI3, ATF2, ATF1, ADH5, SFA1, ADH1, ADH4, ADH3, ADH7, YPR1, ADH6

Subsystem: Complex alcohol metabolism